# Cardiolipin Biosynthesis CL(i-13:0/i-24:0/i-12:0/a-15:0) (SMP0060611, PW061561)

Organism: Homo sapiens
Category: Disease

## Reactions and transport
1. NADH + Dihydroxyacetone phosphate + Hydrogen Ion => NAD + Glycerol 3-phosphate; catalysed by Glycerol-3-phosphate dehydrogenase [NAD(+)], cytoplasmic (GPD1)
2. Isotridecanoyl-CoA + Glycerol 3-phosphate => Coenzyme A + LPA(i-13:0/0:0); catalysed by Glycerol-3-phosphate acyltransferase 1, mitochondrial (GPAM)
3. Isotetracosanoyl-CoA + LPA(i-13:0/0:0) => Coenzyme A + PA(i-13:0/i-24:0); catalysed by 1-acyl-sn-glycerol-3-phosphate acyltransferase epsilon (AGPAT5)
4. Cytidine triphosphate + PA(i-13:0/i-24:0) => CDP-DG(i-13:0/i-24:0) + Pyrophosphate; catalysed by Phosphatidate cytidylyltransferase 2 (CDS2); EC 2.7.7.41
5. CDP-DG(i-13:0/i-24:0) + Glycerol 3-phosphate => Cytidine monophosphate + PGP(i-13:0/i-24:0); catalysed by CDP-diacylglycerol--glycerol-3-phosphate 3-phosphatidyltransferase, mitochondrial (PGS1); EC 2.7.8.5
6. Water + PGP(i-13:0/i-24:0) => PG(i-13:0/i-24:0) + Phosphate; catalysed by Phosphatidylglycerophosphatase and protein-tyrosine phosphatase 1 (PTPMT1)
7. CDP-DG(i-12:0/a-15:0) + PG(i-13:0/i-24:0) => Cytidine monophosphate + CL(i-13:0/i-24:0/i-12:0/a-15:0); catalysed by Cardiolipin synthase (CRLS1)

## Linked pathways
Glycolysis via Dihydroxyacetone phosphate

## Proteins
Phosphatidate cytidylyltransferase 2 (CDS2, O95674); Cardiolipin synthase (CRLS1, Q9UJA2); CDP-diacylglycerol--glycerol-3-phosphate 3-phosphatidyltransferase, mitochondrial (PGS1, Q32NB8); Glycerol-3-phosphate acyltransferase 1, mitochondrial (GPAM, Q9HCL2); Glycerol-3-phosphate dehydrogenase [NAD(+)], cytoplasmic (GPD1, P21695); Phosphatidylglycerophosphatase and protein-tyrosine phosphatase 1 (PTPMT1, Q8WUK0); 1-acyl-sn-glycerol-3-phosphate acyltransferase epsilon (AGPAT5, Q9NUQ2)

## Metabolites
CDP-DG(i-12:0/a-15:0); CDP-DG(i-13:0/i-24:0); CL(i-13:0/i-24:0/i-12:0/a-15:0); Coenzyme A; Cytidine monophosphate; Cytidine triphosphate; Dihydroxyacetone phosphate; Glycerol 3-phosphate; Hydrogen Ion; Isotetracosanoyl-CoA; Isotridecanoyl-CoA; LPA(i-13:0/0:0); NAD; NADH; PA(i-13:0/i-24:0); PG(i-13:0/i-24:0); PGP(i-13:0/i-24:0); Phosphate; Pyrophosphate; Water

## Description
Cardiolipin (CL) is an important component of the inner mitochondrial membrane where it constitutes about 20% of the total lipid composition. It is essential for the optimal function of numerous enzymes that are involved in mitochondrial energy metabolism. (Wikipedia) Cardiolipin biosynthesis occurs mainly in the mitochondria, but there also exists an alternative synthesis route for CDP-diacylglycerol that takes place in the endoplasmic reticulum. This second route may supplement this pathway. All membrane-localized enzymes are coloured dark green in the image. First, dihydroxyacetone phosphate (or glycerone phosphate) from glycolysis is used by the cytosolic enzyme glycerol-3-phosphate dehydrogenase [NAD(+)] to synthesize sn-glycerol 3-phosphate. Second, the mitochondrial outer membrane enzyme glycerol-3-phosphate acyltransferase esterifies an acyl-group to the sn-1 position of sn-glycerol 3-phosphate to form 1-acyl-sn-glycerol 3-phosphate (lysophosphatidic acid or LPA). Third, the enzyme 1-acyl-sn-glycerol-3-phosphate acyltransferase converts LPA into phosphatidic acid (PA or 1,2-diacyl-sn-glycerol 3-phosphate) by esterifying an acyl-group to the sn-2 position of the glycerol backbone. PA is then transferred to the inner mitochondrial membrane to continue cardiolipin synthesis. Fourth, magnesium-dependent phosphatidate cytidylyltransferase catalyzes the conversion of PA into CDP-diacylglycerol. Fifth, CDP-diacylglycerol--glycerol-3-phosphate 3-phosphatidyltransferase synthesizes phosphatidylglycerophosphate (PGP). Sixth, phosphatidylglycerophosphatase and protein-tyrosine phosphatase dephosphorylates PGP to form phosphatidylglycerol (PG). Last, cardiolipin synthase catalyzes the synthesis of cardiolipin by transferring a phosphatidyl group from a second CDP-diacylglycerol to PG. It requires a divalent metal cation cofactor. Newly synthesized cardiolipins undergo remodeling, a process carried out by the enzyme tafazzin. A mutated tafazzin gene disrupts this post-synthetic remodeling and causes Barth syndrome (BTHS), an X-linked human disease (PMID: 16973164). BTHS patients seem to lack acyl specificity and consequently, many potential cardiolipin species can exist (PMID: 16226238).

## References
PMID 16678169, PMID 21173190, PMID 22409430, PMID 18238778, PMID 16460752, PMID 24549054, PMID 7772607, PMID 14702039, PMID 17974005